One subsystem of metebolic_model_Methylocystis_parvus (xinlia/BuildGEM), a genome-scale metabolic model of an organism or community that the file does not name: 4 reactions and 3 genes.
The model file names no subsystems; reactions are grouped by the subsystem or pathway that their identifiers have in BiGG, VMH, KEGG or MetaCyc, so a group may be only a fragment of its pathway.

1. Inorganic phosphate transporter, EC 2.A.20.-.-
   Phosphate [cytosol] + H+ [cytosol] -> Phosphate [extracellular space] + H+ [extracellular space]
   Genes: O5O_RS0105095 or O5O_RS0121530

2. GLUt2
   L-Glutamate [extracellular space] + H+ [extracellular space] <-> L-Glutamate [cytosol] + H+ [cytosol]
   Genes: O5O_RS0112925

3. Aspartate-H+ symport
   H+ [extracellular space] + L-Aspartate [extracellular space] <-> H+ [cytosol] + L-Aspartate [cytosol]

4. Branched chain amino acid:H+ symporter (Isoleucine)
   L-Isoleucine [extracellular space] + H+ [extracellular space] <-> L-Isoleucine [cytosol] + H+ [cytosol]

Subsystem: Transport, Vacuolar